R_torques (behzadk/ParaGEM): Inorganic Ion Transport and Metabolism
Organism: an organism or community that the file does not name
23 reactions and 10 genes.
The model file names no subsystems; reactions are grouped by the subsystem or pathway that their identifiers have in BiGG, VMH, KEGG or MetaCyc, so a group may be only a fragment of its pathway.

reaction | equation | compartment | EC | gene rule | PMID
Chloride transport out via proton antiport (2:1) (periplasm) | H+ [cytosol] + 2 Chloride [periplasm] → 2 Chloride [cytosol] + H+ [periplasm] | several | - | EDK23743_1 | -
Copper (Cu+2) ABC transporter (periplasm) | ATP [cytosol] + Cu2+ [cytosol] + H2O [cytosol] → ADP [cytosol] + H+ [cytosol] + Phosphate [cytosol] + Cu2+ [periplasm] | several | 3.6.3.4 | EDK24931_1 | -
Potassium transport in via proton symport (periplasm) | H+ [periplasm] + Potassium [periplasm] → H+ [cytosol] + Potassium [cytosol] | several | - | EDK23480_1 | -
Magnesium (Mg+2) ABC transporter (ubtake, periplasm) | ATP [cytosol] + H2O [cytosol] + Magnesium [periplasm] → ADP [cytosol] + H+ [cytosol] + Magnesium [cytosol] + Phosphate [cytosol] | several | 3.6.3.2 | EDK24670_1 | -
Nitrious oxide transport (diffusion) | Nitrous oxide [periplasm] ⇌ Nitrous oxide [cytosol] | several | - | none (spontaneous) | -
Sodium proton antiporter (H:NA is 1.5) (periplasm) | 2 Sodium [cytosol] + 3 H+ [periplasm] → 3 H+ [cytosol] + 2 Sodium [periplasm] | several | - | - | -
Ammonia reversible transport (periplasm) | Ammonium [periplasm] ⇌ Ammonium [cytosol] | several | - | none (spontaneous) | -
Phosphate reversible transport via symport (periplasm) | H+ [periplasm] + Phosphate [periplasm] ⇌ H+ [cytosol] + Phosphate [cytosol] | several | - | - | -
Salmochelin S4 Fe III transport via ABC system periplasm | ATP [cytosol] + H2O [cytosol] + Salmochelin-S4-Fe-III [periplasm] → ADP [cytosol] + H+ [cytosol] + Phosphate [cytosol] + Salmochelin-S4-Fe-III [cytosol] | several | - | - | -
Salmochelin S4 Fe III reduction Fe III unloading | Reduced FMN + 2 Salmochelin-S4-Fe-III → 2 Fe2+ + FMN + 2 H+ + 2 Salmochelin-S4 | cytosol | - | - | -
Iron (Fe+2) transport out via proton antiport (periplasm) | Fe2+ [cytosol] + H+ [periplasm] → H+ [cytosol] + Fe2+ [periplasm] | several | - | EDK23096_1 | -
Iron (II) transport via ABC system (periplasm) | ATP [cytosol] + H2O [cytosol] + Fe2+ [periplasm] → ADP [cytosol] + Fe2+ [cytosol] + H+ [cytosol] + Phosphate [cytosol] | several | - | EDK25388_1 | -
Salmochelin S4 transport secretion periplasm | H+ [periplasm] + Salmochelin-S4 [periplasm] → H+ [cytosol] + Salmochelin-S4 [extracellular space] | several | - | - | -
Sulfate transport in via proton symport (periplasm to cytoplasm) | H+ [periplasm] + Sulfate [periplasm] → H+ [cytosol] + Sulfate [cytosol] | several | - | - | -
Cadmium (Cd+2) transport out via proton antiport (periplasm) | Cadmium [cytosol] + H+ [periplasm] → H+ [cytosol] + Cadmium [periplasm] | several | - | EDK23096_1 | -
Cadmium (+2) transport in via permease (no H+) | Cadmium [periplasm] → Cadmium [cytosol] | several | - | - | -
Manganese (Mn+2) transport out via proton antiport (periplasm) | Mn2+ [cytosol] + H+ [periplasm] → H+ [cytosol] + Mn2+ [periplasm] | several | - | EDK23096_1 | -
Manganese Mn2 transport via ABC system periplasm | ATP [cytosol] + H2O [cytosol] + Mn2+ [periplasm] → ADP [cytosol] + H+ [cytosol] + Mn2+ [cytosol] + Phosphate [cytosol] | several | 3.6.3.35 | EDK23511_1 and EDK23512_1 and EDK23513_1 | -
Nickle (Ni+2) transport out via proton antiport (periplasm) | Nickel [cytosol] + H+ [periplasm] → H+ [cytosol] + Nickel [periplasm] | several | - | EDK23096_1 | -
Nickel (+2) transport in via permease (no H+) | Nickel [periplasm] → Nickel [cytosol] | several | - | - | -
Zinc (Zn+2) ABC transporter, efflux (periplasm) | ATP [cytosol] + H2O [cytosol] + Zinc [cytosol] → ADP [cytosol] + H+ [cytosol] + Phosphate [cytosol] + Zinc [periplasm] | several | 3.6.3.5 | EDK24541_1 | -
Zinc (Zn+2) transport via ABC system (periplasm) | ATP [cytosol] + H2O [cytosol] + Zinc [periplasm] → ADP [cytosol] + H+ [cytosol] + Phosphate [cytosol] + Zinc [cytosol] | several | 3.6.3.5 | EDK23511_1 and EDK23512_1 and EDK23513_1 | -
Zinc (Zn+2) transport out via proton antiport (periplasm) | Zinc [cytosol] + H+ [periplasm] → H+ [cytosol] + Zinc [periplasm] | several | - | EDK23096_1 | -